KBase model GCF_000015665.1: Pantothenate and CoA biosynthesis
Organism: Prochlorococcus marinus str. MIT 9515
11 reactions and 7 genes.
The model file names no subsystems; reactions are grouped by the subsystem or pathway that their identifiers have in BiGG, VMH, KEGG or MetaCyc, so a group may be only a fragment of its pathway.

reaction | equation | compartment | EC | gene rule | PMID
rxn12510_c0: ATP:pantothenate 4'-phosphotransferase | ATP + PAN ⇌ ADP + H+ + 4-phosphopantothenate | cytosol | 2.7.1.33 | P9515_RS00440 | -
rxn09177_c0: (R)-4'-Phosphopantothenate:L-cysteine ligase | CTP + L-Cysteine + 4-phosphopantothenate → PPi + CMP + 2 H+ + (R)-4'-Phosphopantothenoyl-L-cysteine | cytosol | 6.3.2.5 | coaBC | -
rxn02341_c0: N-[(R)-4'-Phosphopantothenoyl]-L-cysteine carboxy-lyase | H+ + (R)-4'-Phosphopantothenoyl-L-cysteine → CO2 + Phosphopantetheine | cytosol | 4.1.1.36 | coaBC | -
rxn02175_c0: ATP:pantetheine-4'-phosphate adenylyltransferase | ATP + Phosphopantetheine ⇌ PPi + Dephospho-CoA | cytosol | 2.7.7.3 | coaD | -
rxn00100_c0: ATP:dephospho-CoA 3'-phosphotransferase | ATP + Dephospho-CoA → ADP + CoA + H+ | cytosol | 2.7.1.24 | coaE | -
rxn12512_c0: (R)-4'-Phosphopantothenate:L-cysteine ligase | ATP + L-Cysteine + 4-phosphopantothenate → PPi + AMP + 2 H+ + (R)-4'-Phosphopantothenoyl-L-cysteine | cytosol | 6.3.2.5, 6.3.2.51 | coaBC | -
rxn01790_c0: (R)-Pantoate:NADP+ 2-oxidoreductase | NADP + Pantoate ⇌ NADPH + H+ + 2-Dehydropantoate | cytosol | 1.1.1.169 | ilvC | -
rxn00912_c0: 5,10-Methylenetetrahydrofolate:3-methyl-2-oxobutanoate hydroxymethyltransferase | H2O + 3-Methyl-2-oxobutanoate + 5-10-Methylenetetrahydrofolate ⇌ Tetrahydrofolate + 2-Dehydropantoate | cytosol | 2.1.2.11 | panB | -
rxn02186_c0: 2,3-Dihydroxy-3-methylbutanoate:NADP+ oxidoreductase (isomerizing) | NADPH + H+ + ALCTT ⇌ NADP + 2,3-Dihydroxy-isovalerate | cytosol | 1.1.1.86 | ilvC | -
rxn00898_c0: 2,3-Dihydroxy-3-methylbutanoate hydro-lyase | 2,3-Dihydroxy-isovalerate → H2O + 3-Methyl-2-oxobutanoate | cytosol | 4.2.1.9 | ilvD | -
rxn06023_c0: CoA:apo-[acyl-carrier-protein] pantetheinephosphotransferase | CoA + apo-ACP → Adenosine 3-5-bisphosphate + ACP | cytosol | 2.7.8.-, 2.7.8.7 | - | -

Genes: coaBC, ilvD, coaE, coaD, P9515_RS00440, ilvC, panB